One subsystem of bin_64_operams (gzampieri/coco_paper), a genome-scale metabolic model of an organism or community that the file does not name: 5 reactions and 5 genes.
The model file names no subsystems; reactions are grouped by the subsystem or pathway that their identifiers have in BiGG, VMH, KEGG or MetaCyc, so a group may be only a fragment of its pathway.

1. DCTP deaminase, EC 3.5.4.13
   CTP + H+ + H2O => Ammonium + UTP  (cytosol)
   Genes: bin_64_operams__17_30

2. Nucleoside-triphosphatase (UTP), EC 3.6.1.5
   H2O + UTP => H+ + Phosphate + UDP  (cytosol)
   Genes: bin_64_operams__51_6

3. Pyrimidine-nucleoside phosphorylase (cytosine), EC 2.4.2.2
   Cytosine + Alpha-D-Ribose 1-phosphate => Cytidine + Phosphate  (cytosol)
   Genes: bin_64_operams__4_46

4. Pyruvate kinase(5), EC 2.7.1.40
   H+ + IDP + Phosphoenolpyruvate => ITP + Pyruvate  (cytosol)
   Genes: bin_64_operams__11_35

5. Uridine kinase (ITP:Uridine), EC 2.7.1.48
   ITP + Uridine => H+ + IDP + UMP  (cytosol)
   Genes: bin_64_operams__9_11

Genes: bin_64_operams__17_30, bin_64_operams__51_6, bin_64_operams__11_35, bin_64_operams__4_46, bin_64_operams__9_11

Subsystem: Pyrimidine metabolism